One subsystem of KBase model GCF_000056065.1, a genome-scale metabolic model of Lactobacillus delbrueckii subsp. bulgaricus ATCC 11842 = JCM 1002: 13 reactions and 10 genes.
The model file names no subsystems; reactions are grouped by the subsystem or pathway that their identifiers have in BiGG, VMH, KEGG or MetaCyc, so a group may be only a fragment of its pathway.

reaction | equation | compartment | EC | gene rule | PMID
Methylthioadenosine methylthioribohydrolase | H2O + 5-Methylthioadenosine <-> Adenine + 5-Methylthio-D-ribose | cytosol | 3.2.2.16, 3.2.2.9 | LDB_RS03305 | -
S-Adenosyl-L-homocysteine homocysteinylribohydrolase | H2O + S-Adenosyl-homocysteine <-> Adenine + S-Ribosylhomocysteine | cytosol | 3.2.2.9 | LDB_RS03305 | -
Succinyl-CoA:L-homoserine O-succinyltransferase | Succinyl-CoA + L-Homoserine -> CoA + O-Succinyl-L-homoserine | cytosol | 2.3.1.46 | LDB_RS00425 and LDB_RS06280 | -
O4-succinyl-L-homoserine:hydrogen sulfide S-(3-amino-3-carboxypropyl)transferase | H2S + O-Succinyl-L-homoserine -> Succinate + Homocysteine | cytosol | 2.5.1.-, 2.5.1.48 | LDB_RS01600 | -
S-Adenosyl-L-methionine:L-homocysteine S-methyltransferase | S-Adenosyl-L-methionine + Homocysteine -> S-Adenosyl-homocysteine + L-Methionine + H+ | cytosol | 2.1.1.10 | LDB_RS01280 | -
S-Adenosyl-L-homocysteine hydrolase | H2O + S-Adenosyl-homocysteine <-> Homocysteine + Adenosine | cytosol | 3.3.1.1 | LDB_RS07265 | -
5-Methyltetrahydropteroyltri-L-glutamate:L-homocysteine S-methyltransferase | Homocysteine + 5-Methyltetrahydropteroyltri-L-glutamate -> L-Methionine + Tetrahydropteroyltri-L-glutamate | cytosol | 2.1.1.14 | - | -
ATP:L-methionine S-adenosyltransferase | H2O + ATP + L-Methionine -> Phosphate + PPi + S-Adenosyl-L-methionine + H+ | cytosol | 2.5.1.6 | LDB_RS06775 | -
L-methionine:oxidized-thioredoxin S-oxidoreductase | H2O + L-Methionine + trdox <-> L-Methionine S-oxide + trdrd | cytosol | 1.8.4.13, 1.8.4.14 | LDB_RS02915 | -
O-acetyl-L-homoserine acetate-lyase (L-homocysteine forming) | H2S2O3 + O-Acetyl-L-homoserine + trdrd -> Acetate + H+ + Sulfite + Homocysteine + trdox | cytosol | - | LDB_RS01600 | -
O3-acetyl-L-serine:hydrogen-sulfide 2-amino-2-carboxyethyltransferase | H2S + O-Acetyl-L-serine -> Acetate + L-Cysteine | cytosol | 2.5.1.47, 2.5.1.65 | LDB_RS06285 | -
L-Cysteine hydrogen-sulfide-lyase (deaminating; pyruvate-forming) | H2O + L-Cysteine -> NH3 + Pyruvate + H+ + H2S | cytosol | 4.1.99.1, 4.4.1.1, 4.4.1.28 | LDB_RS05665 | -
O-acetyl-L-homoserine:hydrogen sulfide S-(3-amino-3-carboxypropyl)transferase | H2S + O-Acetyl-L-homoserine -> Acetate + Homocysteine | cytosol | 2.5.1.49, 4.2.99.10 | LDB_RS01600 | -

Genes: LDB_RS03305, LDB_RS01280, LDB_RS06285, LDB_RS01600, LDB_RS05665, LDB_RS06775, LDB_RS02915, LDB_RS07265, LDB_RS00425, LDB_RS06280

Subsystem: Cysteine and methionine metabolism